One subsystem of 824.5 (emmamglass/Bacterial_Pathogens_GENRE_Database), a genome-scale metabolic model of Campylobacter gracilis: 18 reactions and 15 genes.
The model file names no subsystems; reactions are grouped by the subsystem or pathway that their identifiers have in BiGG, VMH, KEGG or MetaCyc, so a group may be only a fragment of its pathway.
Identifiers like cgra:CGRAC_0005 are KEGG genes, often of other species, which seem to stand in for this genome's matching genes.

1. 7-Aminomethyl-7-Carbaguanine:Nadp+ Oxidoreductase, EC 1.7.1.13
   2 NADP + Base Q ⇌ 7-Cyano-7-deazaguanine + 2 NADPH + 3 H+  (cytosol)
   Genes: cgra:CGRAC_0005

2. Folylpolyglutamate synthase, EC 6.3.2.17
   ATP + L-Glutamate + Tetrahydrofolate ⇌ THF-L-glutamate + ADP + Phosphate + H+  (cytosol)
   Genes: cgra:CGRAC_0720

3. Tetrahydrofolyl-[Glu](n):L-glutamate gamma-ligase (ADP-forming), EC 6.3.2.17
   ATP + L-Glutamate ⇌ ADP + Phosphate + THF-L-glutamate  (cytosol)
   Genes: cgra:CGRAC_0720

4. Molybdenum Cofactor Biosynthesis Protein 1, EC 4.1.99.18
   H2O + GTP → 8-amino-2,12,12-trihydroxy-4,4a,5a,6,9,10,11,11a,12,12a-decahydro-[1,3,2]dioxaphosphinino[4',5':5,6]pyrano[3,2-g]pteridine 2-oxide + PPi + H+  (cytosol)
   Genes: gph:GEMMAAP_09050 or cgra:CGRAC_0328 or cpy:Cphy_1480

5. Gtp 8,9-Hydrolase, EC 3.5.4.16
   H2O + GTP → Formamidopyrimidine nucleoside triphosphate + H+  (cytosol)
   Genes: wsu:WS2117 or cgra:CGRAC_1721 or cgra:CGRAC_0083

6. Formamidopyrimidine Nucleoside Triphosphate Amidohydrolase, EC 3.5.4.16
   H2O + Formamidopyrimidine nucleoside triphosphate ⇌ 2,5-Diaminopyrimidine nucleoside triphosphate + Formate + H+  (cytosol)
   Genes: wsu:WS2117 or cgra:CGRAC_1721 or cgra:CGRAC_0083

7. 2,5-Diaminopyrimidine Nucleoside Triphosphate Mutase, EC 3.5.4.16
   2,5-Diaminopyrimidine nucleoside triphosphate ⇌ 2,5-Diamino-6-(5'-triphosphoryl-3',4'-trihydroxy-2'-oxopentyl)- amino-4-oxopyrimidine  (cytosol)
   Genes: wsu:WS2117 or cgra:CGRAC_1721 or cgra:CGRAC_0083

8. 2-Amino-4-Hydroxy-6-(Erythro-1,2,3-Trihydroxypropyl) Dihydropteridine Triphosphate Hydrolase, EC 3.5.4.16
   2,5-Diamino-6-(5'-triphosphoryl-3',4'-trihydroxy-2'-oxopentyl)- amino-4-oxopyrimidine → H2O + 7,8-Dihydroneopterin 3'-triphosphate  (cytosol)
   Genes: wsu:WS2117 or cgra:CGRAC_1721 or cgra:CGRAC_0083

9. Dihydroneopterin triphosphate pyrophosphatase, EC 3.6.1.-, 3.6.1.67
   7,8-Dihydroneopterin 3'-triphosphate + H2O → Dihydroneopterin phosphate + PPi + H+  (cytosol)
   Genes: mmb:Mmol_2280

10. 2-Amino-4-Hydroxy-6-(Erythro-1,2,3-Trihydroxypropyl) Dihydropteridine Triphosphate Lyase, EC 4.2.3.12
   7,8-Dihydroneopterin 3'-triphosphate ⇌ Triphosphate + 6-Pyruvoyltetrahydropterin  (cytosol)
   Genes: cgra:CGRAC_0330

11. 7,8-Dihydroneopterin 3'-Triphosphate Acetaldehyde-Lyase (6-Carboxy-5,6,7,8-Tetrahydropterin And Triphosphate-Forming), EC 4.1.2.50
   H2O + 7,8-Dihydroneopterin 3'-triphosphate ⇌ 2-amino-4-oxo-3,4,5,6,7,8-hexahydropteridine-6-carboxylate + Acetaldehyde + H+ + Triphosphate  (cytosol)
   Genes: cgra:CGRAC_0330

12. 2-Amino-4-Hydroxy-6-(Erythro-1,2,3-Trihydroxypropyl) Dihydropteridine Triphosphate Phosphohydrolase (Alkaline Optimum), EC 3.1.3.1
   3 H2O + 7,8-Dihydroneopterin 3'-triphosphate → 3 Phosphate + 2 H+ + Dihydroneopterin  (cytosol)
   Genes: llm:llmg_1854

13. Dihydroneopterin Aldolase, EC 4.1.2.25
   Dihydroneopterin ⇌ Glycolaldehyde + 6-hydroxymethyl dihydropterin  (cytosol)
   Genes: cgra:CGRAC_1834

14. 2-Amino-4-hydroxy-6-hydroxymethyl-7,8-dihydropteridine:4-, EC 2.5.1.15
   ABEE + 6-hydroxymethyl dihydropterin ⇌ H2O + Dihydropteroate  (cytosol)
   Genes: cgra:CGRAC_1451

15. 7,8-dihydrofolate synthetase, EC 6.3.2.12, 6.3.2.17
   Dihydropteroate + ATP + L-Glutamate → Dihydrofolate + ADP + Phosphate + H+  (cytosol)
   Genes: cgra:CGRAC_0720

16. 2-amino-4-hydroxy-6-hydroxymethyldihydropteridine diphosphokinase, EC 2.7.6.3
   ATP + 6-hydroxymethyl dihydropterin ⇌ AMP + 2 H+ + 2-Amino-4-hydroxy-6-hydroxymethyl-7-8-dihydropteridinediphosphate  (cytosol)
   Genes: cgra:CGRAC_1953

17. (2-amino-4-hydroxy-7,8-dihydropteridin-6-yl)methyl-diphosphate:4-aminobenzoate 2-amino-4-hydroxydihydropteridine-6-methenyltransferase, EC 2.5.1.15
   ABEE + 2-Amino-4-hydroxy-6-hydroxymethyl-7-8-dihydropteridinediphosphate → PPi + Dihydropteroate  (cytosol)
   Genes: cgra:CGRAC_1451

18. 7-carboxy-7-carbaguanine:ammonia ligase (ADP-forming), EC 6.3.4.20
   2-amino-4-oxo-4,7-dihydro-3H-pyrrolo[2,3-d]pyrimidine-5-carboxylate + ATP + NH3 → H2O + ADP + Phosphate + H+ + 7-Cyano-7-deazaguanine  (cytosol)
   Genes: cgra:CGRAC_0778

Subsystem: Folate biosynthesis